One subsystem of Path2Models BMID000000142492, a genome-scale metabolic model of Mycobacterium smegmatis (strain ATCC 700084 / mc(2)155): 9 reactions and 11 genes.
The model assigns no subsystems; reactions are grouped by the KEGG pathway of their KEGG reaction, so a group may be only a fragment of its pathway. Arrows are two-way because the pipeline did not curate directions.

reaction | equation | compartment | EC | gene rule | PMID
Hydrogen selenide:NADP+ oxidoreductase | 2 H(+) + 3 H2O + 3 NADP(+) + hydrogen selenide <=> 5 H(+) + selenous acid + 3 NADPH | intracellular | 1.8.1.2, 1.8.1.9 | MSMEI_1480 or MSMEI_6742 | -
ATP:selenide, water phosphotransferase | H2O + ATP + hydrogen selenide <=> H(+) + selenophosphate + AMP + phosphate | intracellular | 2.7.9.3 | MSMEI_1812 | -
selenophosphate:L-seryl-tRNASec selenium transferase | H(+) + phosphate + L-selenocysteinyl-tRNA(Sec) <=> selenophosphate + L-seryl-tRNA(Sec) | intracellular | 2.9.1.1 | MSMEI_1811 | -
L-selenocysteine selenide-lyase (L-alanine-forming) | H(+) + L-alanine zwitterion + an oxidized electron acceptor + hydrogen selenide <=> AH2 + L-selenocysteine zwitterion | intracellular | 4.4.1.16 | MSMEI_3046 or MSMEI_4425 | -
ATP:selenate adenylyltransferase | 2 H(+) + selenic acid + ATP <=> 2 H(+) + diphosphate(3-) + adenosine 5'-phosphoselenate | intracellular | 2.7.7.4 | MSMEI_4851 or MSMEI_4852 | -
Selenomethionine:tRNAMet ligase (AMP-forming) | diphosphate(3-) + AMP + Sem-tRNA(Met) <=> L-selenomethionine + ATP + tRNA(Met) | intracellular | 6.1.1.10 | MSMEI_5291 | -
5-methyltetrahydropteroyltri-L-glutamate:L-selenohomocysteine Se-methyltransferase | 5 H(+) + L-selenomethionine + tetrahydropteroyltri-L-glutamate(4-) <=> 5 H(+) + selenohomocysteine + 5-methyltetrahydropteroyltri-L-glutamate(4-) | intracellular | 2.1.1.13, 2.1.1.14 | MSMEI_4087 or MSMEI_6460 | -
Se-methyl-L-selenocysteine methaneselenol-lyase (deaminating; pyruvate-forming) | H2O + Se-methyl-L-selenocysteine zwitterion <=> NH4(+) + pyruvate + methylselenol | intracellular | 4.4.1.16 | MSMEI_3046 or MSMEI_4425 | -
methaneselenol:NADP+ oxidoreductase | 2 H2O + 2 NADP(+) + methylselenol <=> 2 H(+) + Methylselenic acid + 2 NADPH | intracellular | 1.8.1.9 | MSMEI_1480 or MSMEI_6742 | -

Subsystem: Selenocompound metabolism